CMP phosphorylation in an organism or community that the file does not name
Subsystem of Core_model_1_0_0_alpha (Subasree514/Flux_Simulations), a genome-scale metabolic model of an organism or community that the file does not name. It holds 4 reactions.

1. CDPKIN-RXN:NIL (CDPKIN_RXN_p), EC 2.7.4.6
   ADP + CTP <=> CDP + ATP  (plastid)

2. RXN-11832 (RXN_11832_m)
   ATP + CMP => CDP + ADP  (mitochondrion)

3. CDPKIN-RXN:NIL (CDPKIN_RXN_m), EC 2.7.4.6
   ATP + CDP => CTP + ADP  (mitochondrion)

4. RXN-11832 (RXN_11832_p)
   CMP + ATP => CDP + ADP  (plastid)